Transport, Inner Membrane in Escherichia coli (genome 562.13554) (part 1 of 2)
Subsystem of BiGGr 562_13554, a genome-scale metabolic model of Escherichia coli (genome 562.13554). It holds 301 reactions and 265 genes.
The model file names no subsystems; reactions are grouped by the subsystem or pathway that their identifiers have in BiGG, VMH, KEGG or MetaCyc, so a group may be only a fragment of its pathway.

reaction | equation | compartment | EC | gene rule | PMID
sucrose transport via PEP:Pyr  (periplasm) | phosphonatoenolpyruvate [cytosol] + sucrose [periplasm] -> pyruvate [cytosol] + sucrose 6(F)-phosphate(2-) [cytosol] | several | - | POGFGMIM_03159 and POGFGMIM_03157 and POGFGMIM_03158 and POGFGMIM_03170 | -
pyruvate reversible transport via proton symport (periplasm) | hydron [periplasm] + pyruvate [periplasm] <-> hydron [cytosol] + pyruvate [cytosol] | several | - | - | -
2-oxoglutarate reversible transport via symport (periplasm) | 2-oxoglutarate(2-) [periplasm] + hydron [periplasm] <-> 2-oxoglutarate(2-) [cytosol] + hydron [cytosol] | several | - | POGFGMIM_03327 | -
L-tryptophan reversible transport via proton symport (periplasm) | hydron [periplasm] + L-tryptophan zwitterion [periplasm] <-> hydron [cytosol] + L-tryptophan zwitterion [cytosol] | several | - | POGFGMIM_03923 or POGFGMIM_04543 or POGFGMIM_00110 | -
L-tyrosine reversible transport via proton symport (periplasm) | hydron [periplasm] + L-tyrosine [periplasm] <-> hydron [cytosol] + L-tyrosine [cytosol] | several | - | POGFGMIM_02369 or POGFGMIM_00110 | -
L-arabinose transport via proton symport (periplasm) | aldehydo-L-arabinose [periplasm] + hydron [periplasm] <-> aldehydo-L-arabinose [cytosol] + hydron [cytosol] | several | - | POGFGMIM_03588 | -
L-arabinose transport via proton antiport (periplasm) | aldehydo-L-arabinose [cytosol] + hydron [periplasm] -> aldehydo-L-arabinose [periplasm] + hydron [cytosol] | several | - | POGFGMIM_01721 | -
L-arabinose transport via ABC system (periplasm) | aldehydo-L-arabinose [periplasm] + ATP(4-) [cytosol] + H2O [cytosol] -> ADP(3-) [cytosol] + aldehydo-L-arabinose [cytosol] + hydron [cytosol] + phosphate [cytosol] | several | 3.6.3.17 | POGFGMIM_02361 and POGFGMIM_02363 and POGFGMIM_02362 | -
adenine transport via proton symport (reversible) (periplasm) | adenine [periplasm] + hydron [periplasm] <-> adenine [cytosol] + hydron [cytosol] | several | - | POGFGMIM_04434 or POGFGMIM_04548 or POGFGMIM_04499 | -
allantoin transport in via proton symport (periplasm) | 1-(5-hydroxy-2-oxo-2,3-dihydroimidazol-4-yl)urea [periplasm] + hydron [periplasm] <-> 1-(5-hydroxy-2-oxo-2,3-dihydroimidazol-4-yl)urea [cytosol] + hydron [cytosol] | several | - | POGFGMIM_00555 | -
L-asparagine reversible transport via proton symport (periplasm) | L-asparagine [periplasm] + hydron [periplasm] <-> L-asparagine [cytosol] + hydron [cytosol] | several | - | POGFGMIM_01802 | -
L-fucose transport via proton symport (periplasm) | alpha-L-fucose [periplasm] + hydron [periplasm] <-> alpha-L-fucose [cytosol] + hydron [cytosol] | several | - | POGFGMIM_03547 | -
D-galactarte transport via proton symport, reversible (periplasm) | galactarate(2-) [periplasm] + hydron [periplasm] <-> galactarate(2-) [cytosol] + hydron [cytosol] | several | - | POGFGMIM_03535 or POGFGMIM_03885 | -
acetate reversible transport via proton symport (periplasm) | acetate [periplasm] + hydron [periplasm] <-> acetate [cytosol] + hydron [cytosol] | several | - | POGFGMIM_00009 | -
2-dehydro-3-deoxy-D-gluconate transport via proton symport, reversible (periplasm) | 2-dehydro-3-deoxy-D-gluconate [periplasm] + hydron [periplasm] <-> 2-dehydro-3-deoxy-D-gluconate [cytosol] + hydron [cytosol] | several | - | POGFGMIM_04752 | -
L-carnitine outward transport (H+ antiport) | (R)-carnitine [periplasm] + hydron [periplasm] <-> (R)-carnitine [cytosol] + hydron [cytosol] | several | - | POGFGMIM_04988 | -
D-carnitine outward transport (H+ antiport) | (S)-carnitine [periplasm] + hydron [periplasm] <-> (S)-carnitine [cytosol] + hydron [cytosol] | several | - | POGFGMIM_04988 | -
L-carnitine/D-carnitine antiporter (periplasm) | (S)-carnitine [cytosol] + (R)-carnitine [periplasm] -> (S)-carnitine [periplasm] + (R)-carnitine [cytosol] | several | - | POGFGMIM_00040 | -
D-carnitine transport via ABC system (periplasm) | ATP(4-) [cytosol] + (S)-carnitine [periplasm] + H2O [cytosol] -> ADP(3-) [cytosol] + (S)-carnitine [cytosol] + hydron [cytosol] + phosphate [cytosol] | several | - | POGFGMIM_03420 and POGFGMIM_03418 and POGFGMIM_03419 | -
cronobetaine outward transport (H+ antiport) | (E)-4-(trimethylammonio)but-2-enoate [periplasm] + hydron [periplasm] <-> (E)-4-(trimethylammonio)but-2-enoate [cytosol] + hydron [cytosol] | several | - | POGFGMIM_04988 | -
phenylacetaldehyde reversible transport via proton symport (periplasm) | hydron [periplasm] + phenylacetaldehyde [periplasm] <-> hydron [cytosol] + phenylacetaldehyde [cytosol] | several | - | - | -
L-lactate reversible transport via proton symport (periplasm) | hydron [periplasm] + (S)-lactate [periplasm] <-> hydron [cytosol] + (S)-lactate [cytosol] | several | - | POGFGMIM_04385 | -
Indole transport via proton symport, irreversible (periplasm) | hydron [cytosol] + 3H-indole [cytosol] -> hydron [periplasm] + 3H-indole [periplasm] | several | - | POGFGMIM_04022 and POGFGMIM_04020 and POGFGMIM_03803 | -
succinate transport via proton symport (2 H) (periplasm) | 2 hydron [periplasm] + succinate(2-) [periplasm] -> 2 hydron [cytosol] + succinate(2-) [cytosol] | several | - | POGFGMIM_04304 or POGFGMIM_00009 | -
L-proline reversible transport via proton symport (periplasm) | hydron [periplasm] + L-proline [periplasm] <-> hydron [cytosol] + L-proline [cytosol] | several | - | POGFGMIM_04988 or POGFGMIM_00437 | -
D-fructuronate transport via proton symport, reversible (periplasm) | D-fructofuranuronate [periplasm] + hydron [periplasm] <-> D-fructofuranuronate [cytosol] + hydron [cytosol] | several | - | POGFGMIM_05178 | -
D-glycerate transport via proton symport, reversible (periplasm) | D-glycerate [periplasm] + hydron [periplasm] <-> D-glycerate [cytosol] + hydron [cytosol] | several | - | POGFGMIM_03885 or POGFGMIM_03535 | -
L-glutamate transport via proton symport, reversible (periplasm) | L-glutamate(1-) [periplasm] + hydron [periplasm] <-> L-glutamate(1-) [cytosol] + hydron [cytosol] | several | - | POGFGMIM_04952 | -
4-aminobutyrate/glutamate antiport (periplasm) | gamma-aminobutyric acid [cytosol] + L-glutamate(1-) [periplasm] <-> gamma-aminobutyric acid [periplasm] + L-glutamate(1-) [cytosol] | several | - | POGFGMIM_01757 | -
4-aminobutyrate transport in via proton symport (periplasm) | gamma-aminobutyric acid [periplasm] + hydron [periplasm] -> gamma-aminobutyric acid [cytosol] + hydron [cytosol] | several | - | POGFGMIM_03402 | -
3-hydroxycinnamic acid transport via proton symport, reversible (periplasm) | trans-3-coumarate [periplasm] + hydron [periplasm] <-> trans-3-coumarate [cytosol] + hydron [cytosol] | several | - | POGFGMIM_00393 | -
L-histidine reversible transport via proton symport (periplasm) | hydron [periplasm] + L-histidine zwitterion [periplasm] <-> hydron [cytosol] + L-histidine zwitterion [cytosol] | several | - | POGFGMIM_00110 | -
D-galacturonate transport via proton symport, reversible (periplasm) | aldehydo-D-galacturonate [periplasm] + hydron [periplasm] <-> aldehydo-D-galacturonate [cytosol] + hydron [cytosol] | several | - | POGFGMIM_03855 | -
D-gluconate transport via proton symport, reversible (periplasm) | D-gluconate [periplasm] + hydron [periplasm] <-> D-gluconate [cytosol] + hydron [cytosol] | several | - | POGFGMIM_05178 or POGFGMIM_04178 or POGFGMIM_04151 | -
D-glucarate transport via proton symport, reversible (periplasm) | D-glucarate(2-) [periplasm] + hydron [periplasm] <-> D-glucarate(2-) [cytosol] + hydron [cytosol] | several | - | POGFGMIM_03885 or POGFGMIM_03535 | -
3-phenylpropionate transport via proton symport, reversible (periplasm) | hydron [periplasm] + 3-phenylpropionate [periplasm] <-> hydron [cytosol] + 3-phenylpropionate [cytosol] | several | - | POGFGMIM_03275 | -
D-glucuronate transport via proton symport, reversible (periplasm) | D-glucopyranuronate [periplasm] + hydron [periplasm] <-> D-glucopyranuronate [cytosol] + hydron [cytosol] | several | - | POGFGMIM_04752 or POGFGMIM_03855 | -
glycolate transport via proton symport, reversible (periplasm) | glycolate [periplasm] + hydron [periplasm] <-> glycolate [cytosol] + hydron [cytosol] | several | - | POGFGMIM_04385 | -
3-(3-hydroxyphenyl)propionate transport via proton symport, reversible (periplasm) | 3-(3-hydroxyphenyl)propanoate [periplasm] + hydron [periplasm] <-> 3-(3-hydroxyphenyl)propanoate [cytosol] + hydron [cytosol] | several | - | POGFGMIM_00393 | -
D-lactate transport via proton symport (periplasm) | hydron [periplasm] + (R)-lactate [periplasm] <-> hydron [cytosol] + (R)-lactate [cytosol] | several | - | POGFGMIM_04385 | -
L-phenylalanine reversible transport via proton symport (periplasm) | hydron [periplasm] + L-phenylalanine zwitterion [periplasm] <-> hydron [cytosol] + L-phenylalanine zwitterion [cytosol] | several | - | POGFGMIM_00599 or POGFGMIM_00110 | -
5-Methylthio-D-ribose transport via proton symport (periplasm) | S-methyl-5-thio-D-ribofuranose [cytosol] + hydron [cytosol] -> S-methyl-5-thio-D-ribofuranose [periplasm] + hydron [periplasm] | several | - | - | -
thymidine transport in via proton symport (periplasm) | hydron [periplasm] + thymidine [periplasm] -> hydron [cytosol] + thymidine [cytosol] | several | - | POGFGMIM_03733 or POGFGMIM_03137 | -
3-hydroxypropionate transport via proton symport (periplasm) | 3-hydroxypropionate [cytosol] + hydron [cytosol] -> 3-hydroxypropionate [periplasm] + hydron [periplasm] | several | - | - | -
D-xylose transport in via proton symport (periplasm) | hydron [periplasm] + D-xylopyranose [periplasm] -> hydron [cytosol] + D-xylopyranose [cytosol] | several | - | POGFGMIM_04888 | -
p-aminobenzoyl glutamate:H+ symporter | N-(4-aminobenzoyl)-L-glutamate [periplasm] + hydron [periplasm] <-> N-(4-aminobenzoyl)-L-glutamate [cytosol] + hydron [cytosol] | several | - | POGFGMIM_01872 | -
Xanthosine transport via proton symport (periplasm) | hydron [periplasm] + xanthosine [periplasm] <-> hydron [cytosol] + xanthosine [cytosol] | several | - | GAP | -
acetoacetate transport via proton symport  (periplasm) | acetoacetate [periplasm] + hydron [periplasm] <-> acetoacetate [cytosol] + hydron [cytosol] | several | - | GAP | -
Butyrate transport via proton symport, reversible (periplasm) | butyrate [periplasm] + hydron [periplasm] <-> butyrate [cytosol] + hydron [cytosol] | several | - | GAP | -
L-idonate transport via proton symport, reversible (periplasm) | hydron [periplasm] + L-idonate [periplasm] <-> hydron [cytosol] + L-idonate [cytosol] | several | 3.6.3 | GAP | -
hexanoate transport via proton symport, reversible (periplasm) | hydron [periplasm] + hexanoate [periplasm] <-> hydron [cytosol] + hexanoate [cytosol] | several | - | GAP | -
5-Dehydro-D-gluconate transport via proton symport, reversible (periplasm) | 5-dehydro-D-gluconate [periplasm] + hydron [periplasm] <-> 5-dehydro-D-gluconate [cytosol] + hydron [cytosol] | several | - | GAP | -
N-acetylneuraminate proton symport (periplasm) | N-acetyl-beta-neuraminate [periplasm] + hydron [periplasm] -> N-acetyl-beta-neuraminate [cytosol] + hydron [cytosol] | several | - | POGFGMIM_03981 | -
adenosine transport in via proton symport (periplasm) | adenosine [periplasm] + hydron [periplasm] -> adenosine [cytosol] + hydron [cytosol] | several | - | POGFGMIM_03733 or POGFGMIM_03137 | -
L-aspartate transport in via proton symport (periplasm) | L-aspartate(1-) [periplasm] + hydron [periplasm] -> L-aspartate(1-) [cytosol] + hydron [cytosol] | several | - | POGFGMIM_04952 | -
succinate:aspartate antiporter (periplasm) | L-aspartate(1-) [periplasm] + succinate(2-) [cytosol] <-> L-aspartate(1-) [cytosol] + succinate(2-) [periplasm] | several | - | POGFGMIM_05017 or POGFGMIM_05001 or POGFGMIM_00647 | -
L-aspartate uptake via facillitated diffusion | L-aspartate(1-) [periplasm] <-> L-aspartate(1-) [cytosol] | several | - | POGFGMIM_01585 | -
succinate:fumarate antiporter (periplasm) | fumarate(2-) [periplasm] + succinate(2-) [cytosol] <-> fumarate(2-) [cytosol] + succinate(2-) [periplasm] | several | - | POGFGMIM_05001 or POGFGMIM_00647 or POGFGMIM_05017 | -
fumarate transport via diffusion in (periplasm) | fumarate(2-) [periplasm] <-> fumarate(2-) [cytosol] | several | - | POGFGMIM_01585 | -
Tartrate/succinate antiporter (periplasm) | succinate(2-) [cytosol] + L-tartrate(2-) [periplasm] <-> succinate(2-) [periplasm] + L-tartrate(2-) [cytosol] | several | - | POGFGMIM_03825 | -
Succintate transport via proton symport (3 H) (periplasm) | 3 hydron [periplasm] + succinate(2-) [periplasm] -> 3 hydron [cytosol] + succinate(2-) [cytosol] | several | - | POGFGMIM_05001 or POGFGMIM_05017 | -
Citrate transport via succinate antiport (periplasm) | citrate(3-) [periplasm] + succinate(2-) [cytosol] -> citrate(3-) [cytosol] + succinate(2-) [periplasm] | several | - | POGFGMIM_00638 | -
citrate transport out via proton antiport (periplasm) | citrate(3-) [cytosol] + hydron [periplasm] -> citrate(3-) [periplasm] + hydron [cytosol] | several | - | - | -
succinate:malate antiporter (periplasm) | (S)-malate(2-) [periplasm] + succinate(2-) [cytosol] <-> (S)-malate(2-) [cytosol] + succinate(2-) [periplasm] | several | - | POGFGMIM_05017 or POGFGMIM_05001 or POGFGMIM_00647 | -
L-malate transport out via proton antiport (periplasm) | hydron [periplasm] + (S)-malate(2-) [cytosol] -> hydron [cytosol] + (S)-malate(2-) [periplasm] | several | - | - | -
Malate transport via proton symport (2 H) (periplasm) | 2 hydron [periplasm] + (S)-malate(2-) [periplasm] -> 2 hydron [cytosol] + (S)-malate(2-) [cytosol] | several | - | POGFGMIM_04304 | -
Malate transport via proton symport (3 H) (periplasm) | 3 hydron [periplasm] + (S)-malate(2-) [periplasm] -> 3 hydron [cytosol] + (S)-malate(2-) [cytosol] | several | - | POGFGMIM_05001 or POGFGMIM_05017 | -
succinate:D-tartrate antiporter (periplasm) | succinate(2-) [cytosol] + D-tartrate(2-) [periplasm] <-> succinate(2-) [periplasm] + D-tartrate(2-) [cytosol] | several | - | POGFGMIM_05001 | -
succinate transport via diffusion in (periplasm) | succinate(2-) [periplasm] <-> succinate(2-) [cytosol] | several | - | POGFGMIM_01585 | -
Aspartate transport via proton symport (2 H) (periplasm) | L-aspartate(1-) [periplasm] + 2 hydron [periplasm] -> L-aspartate(1-) [cytosol] + 2 hydron [cytosol] | several | - | POGFGMIM_04304 | -
L-asparate transport via proton symport (3 H) (periplasm) | L-aspartate(1-) [periplasm] + 3 hydron [periplasm] -> L-aspartate(1-) [cytosol] + 3 hydron [cytosol] | several | - | POGFGMIM_05017 or POGFGMIM_05001 | -
deoxyguanosine transport in via proton symport (periplasm) | 2'-deoxyguanosine [periplasm] + hydron [periplasm] -> 2'-deoxyguanosine [cytosol] + hydron [cytosol] | several | - | POGFGMIM_03733 | -
deoxyinosine transport in via proton symport (periplasm) | 2'-deoxyinosine [periplasm] + hydron [periplasm] -> 2'-deoxyinosine [cytosol] + hydron [cytosol] | several | - | POGFGMIM_03733 | -
deoxyuridine transport in via proton symport (periplasm) | 2'-deoxyuridine [periplasm] + hydron [periplasm] -> 2'-deoxyuridine [cytosol] + hydron [cytosol] | several | - | POGFGMIM_03137 or POGFGMIM_03733 | -
D-galactose transport in via proton symport (periplasm) | alpha-D-galactose [periplasm] + hydron [periplasm] -> alpha-D-galactose [cytosol] + hydron [cytosol] | several | - | POGFGMIM_03712 | -
Fumarate transport via proton symport (2 H) (periplasm) | fumarate(2-) [periplasm] + 2 hydron [periplasm] -> fumarate(2-) [cytosol] + 2 hydron [cytosol] | several | - | POGFGMIM_04304 | -
Fumarate transport via proton symport (3 H) (periplasm) | fumarate(2-) [periplasm] + 3 hydron [periplasm] -> fumarate(2-) [cytosol] + 3 hydron [cytosol] | several | - | POGFGMIM_05017 or POGFGMIM_05001 or POGFGMIM_00647 | -
cytosine transport in via proton symport (periplasm) | cytosine [periplasm] + hydron [periplasm] -> cytosine [cytosol] + hydron [cytosol] | several | - | POGFGMIM_00374 | -
Cyanate transport via proton symport (periplasm) | cyanate [periplasm] + hydron [periplasm] -> cyanate [cytosol] + hydron [cytosol] | several | - | POGFGMIM_00379 | -
cytidine transport in via proton symport (periplasm) | cytidine [periplasm] + hydron [periplasm] -> cytidine [cytosol] + hydron [cytosol] | several | - | POGFGMIM_03137 or POGFGMIM_03733 | -
deoxyadenosine transport in via proton symport (periplasm) | 2'-deoxyadenosine [periplasm] + hydron [periplasm] -> 2'-deoxyadenosine [cytosol] + hydron [cytosol] | several | - | POGFGMIM_03137 or POGFGMIM_03733 | -
deoxycytidine transport in via proton symport (periplasm) | 2'-deoxycytidine [periplasm] + hydron [periplasm] -> 2'-deoxycytidine [cytosol] + hydron [cytosol] | several | - | POGFGMIM_03137 or POGFGMIM_03733 | -
Lysine/Cadaverine antiporter (periplasm) | cadaverine(2+) [cytosol] + hydron [periplasm] + L-lysinium(1+) [periplasm] -> cadaverine(2+) [periplasm] + hydron [cytosol] + L-lysinium(1+) [cytosol] | several | - | POGFGMIM_05011 | -
L-lysine transport out via proton antiport (cytoplasm to periplasm) | hydron [periplasm] + L-lysinium(1+) [cytosol] -> hydron [cytosol] + L-lysinium(1+) [periplasm] | several | - | POGFGMIM_03689 or POGFGMIM_00959 | -
L-lysine transport via ABC system (periplasm) | ATP(4-) [cytosol] + H2O [cytosol] + L-lysinium(1+) [periplasm] -> ADP(3-) [cytosol] + hydron [cytosol] + L-lysinium(1+) [cytosol] + phosphate [cytosol] | several | 3.6.3.21 | POGFGMIM_03057 and POGFGMIM_03055 and POGFGMIM_03059 and POGFGMIM_03056 | -
L-lysine transport in via proton symport (periplasm) | hydron [periplasm] + L-lysinium(1+) [periplasm] -> hydron [cytosol] + L-lysinium(1+) [cytosol] | several | - | POGFGMIM_02908 | -
enterochelin transport (secretion) | enterobactin [cytosol] + hydron [periplasm] -> enterobactin [periplasm] + hydron [cytosol] | several | - | POGFGMIM_00616 | -
putrescine transport in via proton symport | hydron [periplasm] + 1,4-butanediammonium [periplasm] -> hydron [cytosol] + 1,4-butanediammonium [cytosol] | several | - | POGFGMIM_00712 or POGFGMIM_01916 or POGFGMIM_02647 | -
putrescine/ornithine antiporter (periplasm) | L-ornithinium(1+) [cytosol] + 1,4-butanediammonium [periplasm] <-> L-ornithinium(1+) [periplasm] + 1,4-butanediammonium [cytosol] | several | - | POGFGMIM_00712 | -
ornithine transport via ABC system (periplasm) | ATP(4-) [cytosol] + H2O [cytosol] + L-ornithinium(1+) [periplasm] -> ADP(3-) [cytosol] + hydron [cytosol] + L-ornithinium(1+) [cytosol] + phosphate [cytosol] | several | 3.6.3.21 | POGFGMIM_03056 and POGFGMIM_03057 and POGFGMIM_03055 and POGFGMIM_03059 | -
arginine/ornithine antiporter (periplasm) | L-argininium(1+) [periplasm] + L-ornithinium(1+) [cytosol] <-> L-argininium(1+) [cytosol] + L-ornithinium(1+) [periplasm] | several | - | POGFGMIM_02060 | -
Arginine/agmatine antiport (periplasm) | agmatinium(2+) [cytosol] + L-argininium(1+) [periplasm] <-> agmatinium(2+) [periplasm] + L-argininium(1+) [cytosol] | several | - | POGFGMIM_04993 | -
L-arginine transport out via proton antiport (cytoplasm to periplasm) | L-argininium(1+) [cytosol] + hydron [periplasm] -> L-argininium(1+) [periplasm] + hydron [cytosol] | several | - | POGFGMIM_03689 | -
L-arginine transport via ABC system (periplasm) | L-argininium(1+) [periplasm] + ATP(4-) [cytosol] + H2O [cytosol] -> ADP(3-) [cytosol] + L-argininium(1+) [cytosol] + hydron [cytosol] + phosphate [cytosol] | several | 3.6.3.21 | (POGFGMIM_03057 and POGFGMIM_03055 and POGFGMIM_03059 and POGFGMIM_03056) or (POGFGMIM_00948 and POGFGMIM_00943 and POGFGMIM_00947 and POGFGMIM_00946 and POGFGMIM_00945) | -
Lipoate transport via proton symport (periplasm) | hydron [periplasm] + (R)-lipoic acid [periplasm] -> hydron [cytosol] + (R)-lipoic acid [cytosol] | several | - | - | -
shikimate transport in via proton symport (periplasm) | hydron [periplasm] + shikimate [periplasm] -> hydron [cytosol] + shikimate [cytosol] | several | - | POGFGMIM_02531 | -
melibiose transport in via symport (periplasm) | hydron [periplasm] + melibiose [periplasm] -> hydron [cytosol] + melibiose [cytosol] | several | - | POGFGMIM_04998 or POGFGMIM_00381 | -
melibiose transport in via antiport (periplasm) | hydron [periplasm] + melibiose [cytosol] -> hydron [cytosol] + melibiose [periplasm] | several | - | POGFGMIM_01721 | -
L-rhamnose transport via proton symport (periplasm) | hydron [periplasm] + L-rhamnopyranose [periplasm] -> hydron [cytosol] + L-rhamnopyranose [cytosol] | several | - | POGFGMIM_04749 | -
inosine transport in via proton symport (periplasm) | hydron [periplasm] + inosine [periplasm] -> hydron [cytosol] + inosine [cytosol] | several | - | POGFGMIM_03733 or POGFGMIM_03137 | -
inosine transport out via proton antiport (perisplasm) | hydron [periplasm] + inosine [cytosol] -> hydron [cytosol] + inosine [periplasm] | several | - | POGFGMIM_04494 | -
L-Lyxose transport via proton symport (periplasm) | hydron [periplasm] + L-lyxopyranose [periplasm] -> hydron [cytosol] + L-lyxopyranose [cytosol] | several | - | POGFGMIM_04749 | -
Lactose transport via proton aniport (periplasm) | hydron [periplasm] + lactose [cytosol] -> hydron [cytosol] + lactose [periplasm] | several | - | POGFGMIM_01721 or POGFGMIM_02922 | -
Lactose transport via proton symport (periplasm) | hydron [periplasm] + lactose [periplasm] -> hydron [cytosol] + lactose [cytosol] | several | - | POGFGMIM_00381 | -
D-glucose transport in via proton symport (periplasm) | D-glucopyranose [periplasm] + hydron [periplasm] -> D-glucopyranose [cytosol] + hydron [cytosol] | several | - | POGFGMIM_03712 | -
xanthine transport in via proton symport (periplasm) | hydron [periplasm] + 7H-xanthine [periplasm] -> hydron [cytosol] + 7H-xanthine [cytosol] | several | - | POGFGMIM_03650 or POGFGMIM_04434 or POGFGMIM_03655 | -
xanthine reversible transport (periplasm) | 7H-xanthine [periplasm] <-> 7H-xanthine [cytosol] | several | - | - | -
guanine transport in via proton symport (periplasm) | guanine [periplasm] + hydron [periplasm] -> guanine [cytosol] + hydron [cytosol] | several | - | POGFGMIM_04434 | -
Guanine transport via diffusion (periplasm) | guanine [periplasm] <-> guanine [cytosol] | several | - | POGFGMIM_03652 or POGFGMIM_04939 | -
formate transport via proton symport (uptake only, periplasm) | formate [periplasm] + hydron [periplasm] -> formate [cytosol] + hydron [cytosol] | several | - | POGFGMIM_01030 or POGFGMIM_03226 | -
formate transport via diffusion (cytoplasm to periplasm) | formate [cytosol] -> formate [periplasm] | several | - | POGFGMIM_01030 or POGFGMIM_03226 | -
manganese (Mn+2) transport in via proton symport (periplasm) | hydron [periplasm] + manganese(2+) [periplasm] -> hydron [cytosol] + manganese(2+) [cytosol] | several | - | POGFGMIM_03136 | -
L-homoserineserine efflux via proton symport | hydron [periplasm] + L-homoserine [cytosol] -> hydron [cytosol] + L-homoserine [periplasm] | several | - | POGFGMIM_00887 or POGFGMIM_04661 | -
uracil transport in via proton symport (periplasm) | hydron [periplasm] + uracil [periplasm] -> hydron [cytosol] + uracil [cytosol] | several | - | POGFGMIM_03231 or POGFGMIM_01196 | -
uracil export via facillitated diffusion (periplasm) | uracil [cytosol] -> uracil [periplasm] | several | - | - | -
guanosine transport in via proton symport (periplasm) | guanosine [periplasm] + hydron [periplasm] -> guanosine [cytosol] + hydron [cytosol] | several | - | POGFGMIM_03733 | -
guanosine transport out via proton antiport (periplasm) | guanosine [cytosol] + hydron [periplasm] -> guanosine [periplasm] + hydron [cytosol] | several | - | POGFGMIM_04494 | -
Glycine betaine transport via proton symport (periplasm) | glycine betaine [periplasm] + hydron [periplasm] -> glycine betaine [cytosol] + hydron [cytosol] | several | - | POGFGMIM_02264 or POGFGMIM_04988 | -
Glycine betaine transport via proton antiport (periplasm) | glycine betaine [cytosol] + hydron [periplasm] -> glycine betaine [periplasm] + hydron [cytosol] | several | - | POGFGMIM_01490 | -
Glycine betaine transport via ABC system (periplasm) | ATP(4-) [cytosol] + glycine betaine [periplasm] + H2O [cytosol] -> ADP(3-) [cytosol] + glycine betaine [cytosol] + hydron [cytosol] + phosphate [cytosol] | several | - | (POGFGMIM_02878 and POGFGMIM_02876 and POGFGMIM_02877 and POGFGMIM_02875) or (POGFGMIM_03418 and POGFGMIM_03420 and POGFGMIM_03419) | -
D-serine transport in via proton symport (periplasm) | hydron [periplasm] + D-serine [periplasm] -> hydron [cytosol] + D-serine [cytosol] | several | - | POGFGMIM_05088 | -
L-threonine efflux transport via proton antiport (periplasm) | hydron [periplasm] + L-threonine zwitterion [cytosol] -> hydron [cytosol] + L-threonine zwitterion [periplasm] | several | - | POGFGMIM_00887 or POGFGMIM_04660 | -
L-threonine transport via ABC system (periplasm) | ATP(4-) [cytosol] + H2O [cytosol] + L-threonine zwitterion [periplasm] -> ADP(3-) [cytosol] + hydron [cytosol] + phosphate [cytosol] + L-threonine zwitterion [cytosol] | several | - | POGFGMIM_04196 and POGFGMIM_04195 and POGFGMIM_04202 and POGFGMIM_04197 and POGFGMIM_04194 | -
L-threonine  via sodium symport (periplasm) | sodium(1+) [periplasm] + L-threonine zwitterion [periplasm] -> sodium(1+) [cytosol] + L-threonine zwitterion [cytosol] | several | - | POGFGMIM_03851 | -
L-threonine reversible transport via proton symport (periplasm) | hydron [periplasm] + L-threonine zwitterion [periplasm] -> hydron [cytosol] + L-threonine zwitterion [cytosol] | several | - | POGFGMIM_03876 | -
Orotate transport via proton symport (2 H) (periplasm) | 2 hydron [periplasm] + orotate [periplasm] -> 2 hydron [cytosol] + orotate [cytosol] | several | - | POGFGMIM_04304 | -
D-Malate transport via proton symport (2 H) (periplasm) | 2 hydron [periplasm] + (R)-malate(2-) [periplasm] -> 2 hydron [cytosol] + (R)-malate(2-) [cytosol] | several | - | POGFGMIM_04304 | -
choline transport via proton symport (periplasm) | choline [periplasm] + hydron [periplasm] -> choline [cytosol] + hydron [cytosol] | several | - | POGFGMIM_00346 or POGFGMIM_02264 | -
choline transport via proton antiport (periplasm) | choline [cytosol] + hydron [periplasm] -> choline [periplasm] + hydron [cytosol] | several | - | POGFGMIM_01490 | -
choline transport via ABC system (periplasm) | ATP(4-) [cytosol] + choline [periplasm] + H2O [cytosol] -> ADP(3-) [cytosol] + choline [cytosol] + hydron [cytosol] + phosphate [cytosol] | several | - | POGFGMIM_02876 and POGFGMIM_02875 and POGFGMIM_02878 and POGFGMIM_02877 | -
Fructoselysine transport via proton symport (periplasm) | fructosyllysine(1+) [periplasm] + hydron [periplasm] -> fructosyllysine(1+) [cytosol] + hydron [cytosol] | several | - | POGFGMIM_04114 | -
psicoselysine transport via proton symport (periplasm) | hydron [periplasm] + psicosyllysine(1+) [periplasm] -> hydron [cytosol] + psicosyllysine(1+) [cytosol] | several | - | POGFGMIM_04114 | -
L-phenylalanine transport out (periplasm) | L-phenylalanine zwitterion [cytosol] -> L-phenylalanine zwitterion [periplasm] | several | - | POGFGMIM_01778 | -
L-tyrosine transport out (periplasm) | L-tyrosine [cytosol] -> L-tyrosine [periplasm] | several | - | POGFGMIM_01778 | -
L-tryptophan transport out (periplasm) | L-tryptophan zwitterion [cytosol] -> L-tryptophan zwitterion [periplasm] | several | - | POGFGMIM_01778 | -
taurine transport via ABC system (periplasm) | ATP(4-) [cytosol] + H2O [cytosol] + taurine [periplasm] -> ADP(3-) [cytosol] + hydron [cytosol] + phosphate [cytosol] + taurine [cytosol] | several | 3.6.3.36 | POGFGMIM_00404 and POGFGMIM_00406 and POGFGMIM_00405 | -
NMN transport via NMN glycohydrolase (periplasm) | H2O [cytosol] + NMN(-) [periplasm] -> hydron [cytosol] + nicotinamide [cytosol] + D-ribofuranose 5-phosphate(2-) [cytosol] | several | 3.2.2.14 | - | -
thiamine transport via ABC system (periplasm) | ATP(4-) [cytosol] + H2O [cytosol] + thiamine(1+) [periplasm] -> ADP(3-) [cytosol] + hydron [cytosol] + phosphate [cytosol] + thiamine(1+) [cytosol] | several | - | POGFGMIM_00067 and POGFGMIM_00069 and POGFGMIM_00068 | -
trehalose transport via PEP:Pyr PTS (periplasm) | phosphonatoenolpyruvate [cytosol] + alpha,alpha-trehalose [periplasm] -> pyruvate [cytosol] + alpha,alpha-trehalose 6-phosphate(2-) [cytosol] | several | 2.7.1.69 | POGFGMIM_03159 and POGFGMIM_05118 and POGFGMIM_03158 and POGFGMIM_03157 | -
D-xylose transport via ABC system (periplasm) | ATP(4-) [cytosol] + H2O [cytosol] + D-xylopyranose [periplasm] -> ADP(3-) [cytosol] + hydron [cytosol] + phosphate [cytosol] + D-xylopyranose [cytosol] | several | - | POGFGMIM_04353 and POGFGMIM_04351 and POGFGMIM_04352 | -
Cob(1)alamin transport via ABC system (periplasm) | ATP(4-) [cytosol] + cob(I)alamin(1-) [periplasm] + H2O [cytosol] -> ADP(3-) [cytosol] + cob(I)alamin(1-) [cytosol] + hydron [cytosol] + phosphate [cytosol] | several | 3.6.3.33 | POGFGMIM_02170 and POGFGMIM_00156 and POGFGMIM_02172 | -
N-Acetyl-D-glucosamine transport via PEP:Pyr PTS  (periplasm) | N-acetyl-D-glucosamine [periplasm] + phosphonatoenolpyruvate [cytosol] -> N-acetyl-D-glucosamine 6-phosphate(2-) [cytosol] + pyruvate [cytosol] | several | - | (POGFGMIM_03158 and POGFGMIM_03159 and POGFGMIM_03157 and POGFGMIM_01369) or (POGFGMIM_03157 and POGFGMIM_03158 and POGFGMIM_00701) | -
N-acetyl-D-mannosamine transport via PTS  (periplasm) | N-acetyl-D-mannosamine [periplasm] + phosphonatoenolpyruvate [cytosol] -> N-acetyl-D-mannopyranosamine 6-phosphate(2-) [cytosol] + pyruvate [cytosol] | several | - | POGFGMIM_03157 and POGFGMIM_02281 and POGFGMIM_03158 and POGFGMIM_02280 and POGFGMIM_02282 | -
M-diaminopimelic acid ABC transport (periplasm) | meso-2,6-diaminopimelic acid dizwitterion [periplasm] + ATP(4-) [cytosol] + H2O [cytosol] -> meso-2,6-diaminopimelic acid dizwitterion [cytosol] + ADP(3-) [cytosol] + hydron [cytosol] + phosphate [cytosol] | several | - | - | -
Na+/Acetate symport (periplasm) | acetate [periplasm] + sodium(1+) [periplasm] -> acetate [cytosol] + sodium(1+) [cytosol] | several | - | POGFGMIM_04942 | -
Dihydroxyacetone transport via facilitated diffusion (periplasm) | dihydroxyacetone [periplasm] <-> dihydroxyacetone [cytosol] | several | - | - | -
L-aspartate transport via ABC system (periplasm) | L-aspartate(1-) [periplasm] + ATP(4-) [cytosol] + H2O [cytosol] -> ADP(3-) [cytosol] + L-aspartate(1-) [cytosol] + hydron [cytosol] + phosphate [cytosol] | several | 3.6.3.21 | POGFGMIM_00681 and POGFGMIM_00679 and POGFGMIM_00682 and POGFGMIM_00680 | -
Hypoxanthine transport (periplasm) | hypoxanthine [periplasm] <-> hypoxanthine [cytosol] | several | - | POGFGMIM_04939 or POGFGMIM_03652 | -
Nicotinic acid uptake (periplasm) | nicotinate [periplasm] -> nicotinate [cytosol] | several | - | - | -
Carnitine/butyrobetaine antiporter (periplasm) | (R)-carnitine [periplasm] + 4-(trimethylammonio)butanoate [cytosol] -> (R)-carnitine [cytosol] + 4-(trimethylammonio)butanoate [periplasm] | several | - | POGFGMIM_00040 | -
D-fructose transport via PEP:Pyr PTS (periplasm) | beta-D-fructofuranose [periplasm] + phosphonatoenolpyruvate [cytosol] -> beta-D-fructofuranose 1-phosphate(2-) [cytosol] + pyruvate [cytosol] | several | - | POGFGMIM_03157 and POGFGMIM_02919 and POGFGMIM_02921 and POGFGMIM_03158 | -
D-sorbitol transport via PEP:Pyr PTS (periplasm) | phosphonatoenolpyruvate [cytosol] + D-glucitol [periplasm] -> pyruvate [cytosol] + D-glucitol 6-phosphate(2-) [cytosol] | several | - | POGFGMIM_03158 and POGFGMIM_03444 and POGFGMIM_03443 and POGFGMIM_03441 and POGFGMIM_03157 | -
butanesulfonate transport via ABC system (periplasm) | ATP(4-) [cytosol] + butane-1-sulfonate [periplasm] + H2O [cytosol] -> ADP(3-) [cytosol] + butane-1-sulfonate [cytosol] + hydron [cytosol] + phosphate [cytosol] | several | - | (POGFGMIM_01060 and POGFGMIM_01059 and POGFGMIM_01062) or (POGFGMIM_00405 and POGFGMIM_00404 and POGFGMIM_00406) | -
ethanesulfonate transport via ABC system (periplasm) | ATP(4-) [cytosol] + ethanesulfonate [periplasm] + H2O [cytosol] -> ADP(3-) [cytosol] + ethanesulfonate [cytosol] + hydron [cytosol] + phosphate [cytosol] | several | - | POGFGMIM_01060 and POGFGMIM_01059 and POGFGMIM_01062 | -
sulfoacetate transport via ABC system (periplasm) | ATP(4-) [cytosol] + H2O [cytosol] + sulfonatoacetate [periplasm] -> ADP(3-) [cytosol] + hydron [cytosol] + phosphate [cytosol] + sulfonatoacetate [cytosol] | several | - | POGFGMIM_01060 and POGFGMIM_01059 and POGFGMIM_01062 | -
protoheme transport via ABC system (periplasm) | ATP(4-) [cytosol] + H2O [cytosol] + ferroheme b(2-) [cytosol] -> ADP(3-) [cytosol] + hydron [cytosol] + ferroheme b(2-) [periplasm] + phosphate [cytosol] | several | 3.6.3.41 | POGFGMIM_02949 and POGFGMIM_02950 and POGFGMIM_02948 and POGFGMIM_02951 and POGFGMIM_02952 | -
L-methionine S-oxide transport via ABC system (periplasm) | ATP(4-) [cytosol] + H2O [cytosol] + L-methionine (S)-S-oxide [periplasm] -> ADP(3-) [cytosol] + hydron [cytosol] + L-methionine (S)-S-oxide [cytosol] + phosphate [cytosol] | several | - | - | -
isethionate transport via ABC system (periplasm) | ATP(4-) [cytosol] + H2O [cytosol] + isethionate [periplasm] -> ADP(3-) [cytosol] + hydron [cytosol] + isethionate [cytosol] + phosphate [cytosol] | several | - | (POGFGMIM_00404 and POGFGMIM_00405 and POGFGMIM_00406) or (POGFGMIM_01059 and POGFGMIM_01060 and POGFGMIM_01062) | -